Sporosarcina_sp_MAG_02_testmultiplegenomes (TheMEMOLab/SalmonMicrobialGenomeAtlas_SMGA): Inositol phosphate metabolism
Organism: an organism or community that the file does not name
3 reactions and 1 gene.

- H2O + 1D-myo-inositol 1-phosphate(2-) -> myo-inositol + phosphate in the cytosol. Myo-Inositol 1-Phosphatase (EC 3.1.3.25), encoded by Sporosarcina_sp._MAG_02__testmultiplegenomes.RAST.CDS.2481.
- H2O + 1D-myo-inositol 3-phosphate(2-) -> myo-inositol + phosphate in the cytosol. Myo-Inositol 3-Phosphatase (EC 3.1.3.25), encoded by Sporosarcina_sp._MAG_02__testmultiplegenomes.RAST.CDS.2481.
- H2O + 1D-myo-inositol 4-phosphate(2-) -> myo-inositol + phosphate in the cytosol. Myo-Inositol 4-Phosphatase (EC 3.1.3.25), encoded by Sporosarcina_sp._MAG_02__testmultiplegenomes.RAST.CDS.2481.